Nucleotide sugar metabolism in Cutibacterium acnes HL043PA2
Subsystem of AGORA2 Cutibacterium acnes HL043PA2, a genome-scale metabolic model of Cutibacterium acnes HL043PA2, version 2.01. It holds 3 reactions and 5 genes.

1. CDP-3,6-dideoxy-D-glucose 2-epimerase (DDOGE)
   CDP-3,6-dideoxy-D-glucose ⇌ CDP-3,6-dideoxy-D-mannose  (cytosol)
   Genes: HMPREF9571_RS06835

2. Glucose-1-Phosphate Thymidylyltransferase (G1PTT), EC 2.7.7.24
   dTTP + D-Glucose 1-phosphate + H+ → dTDP-glucose(2-) + Diphosphate  (cytosol)
   Genes: HMPREF9571_RS05760 or WP_002515732.1

3. ATP:D-ribose-5-phosphate 1-phosphotransferase (R5PPT)
   ATP + alpha-D-Ribose 5-phosphate ⇌ ADP + H+ + D-Ribose 1,5-bisphosphate  (cytosol)
   Genes: WP_002518996.1 or HMPREF9571_RS04510